KBase model GCF_000021325.1: genome-scale metabolic model of Gluconacetobacter diazotrophicus PA1 5

The model has 1236 reactions, 1132 metabolites and 805 genes. Metabolites by compartment: cytosol 1024, extracellular space 108.
The model file names no subsystems; reactions are grouped by the subsystem or pathway that their identifiers have in BiGG, VMH, KEGG or MetaCyc, so a group may be only a fragment of its pathway.

Subsystems (reactions, genes):
- Reactions with no subsystem: 230, 186
- Exchange and demand reactions: 111, 0
- Glycerophospholipid metabolism: 105, 16
- Transport: 71, 67
- Purine metabolism: 46, 40
- Pyrimidine metabolism: 38, 31
- Fatty acid biosynthesis: 36, 21
- Transport, Inner Membrane: 31, 32
- Porphyrin and chlorophyll metabolism: 28, 22
- Cysteine and methionine metabolism: 24, 21
- Glycine, serine and threonine metabolism: 22, 29
- Glycolysis / Gluconeogenesis: 21, 31
- Arginine and proline metabolism: 19, 15
- Phenylalanine, tyrosine and tryptophan biosynthesis: 18, 18
- Lipopolysaccharide biosynthesis: 18, 10
- Pentose phosphate pathway: 16, 19
- Folate biosynthesis: 15, 10
- Glyoxylate and dicarboxylate metabolism: 14, 17
- Alanine, aspartate and glutamate metabolism: 14, 21
- Histidine metabolism: 13, 15
- Ubiquinone and other terpenoid-quinone biosynthesis: 13, 10
- Terpenoid backbone biosynthesis: 12, 6
- Citrate cycle (TCA cycle): 11, 10
- Pantothenate and CoA biosynthesis: 11, 8
- Fatty acid elongation: 11, 2
- Oxidative Phosphorylation: 10, 23
- Nicotinate and nicotinamide metabolism: 10, 11
- Lipopolysaccharide Biosynthesis / Recycling: 10, 0
- Pyruvate metabolism: 9, 11
- Riboflavin metabolism: 9, 5
- Lysine biosynthesis: 9, 7
- Amino sugar and nucleotide sugar metabolism: 9, 8
- Inorganic Ion Transport and Metabolism: 8, 14
- Vitamin B6 metabolism: 8, 8
- Valine, leucine and isoleucine degradation: 8, 5
- Pentose and glucuronate interconversions: 8, 8
- Starch and sucrose metabolism: 8, 6
- Valine, leucine and isoleucine biosynthesis: 8, 6
- Peptidoglycan biosynthesis: 7, 4
- Streptomycin biosynthesis: 7, 9
- Thiamine metabolism: 7, 7
- One carbon pool by folate: 7, 4
- Propanoate metabolism: 6, 5
- Glutathione metabolism: 5, 10
- beta-Alanine metabolism: 5, 6
- Inositol phosphate metabolism: 5, 5
- Galactose metabolism: 5, 6
- Fructose and mannose metabolism: 5, 6
- Cofactor and Prosthetic Group Biosynthesis: 4, 8
- Nitrogen metabolism: 4, 5
- Phenylalanine metabolism: 4, 4
- Alternate Carbon Metabolism: 4, 4
- Carotenoid biosynthesis: 3, 3
- Tryptophan metabolism: 3, 2
- Taurine and hypotaurine metabolism: 3, 3
- Carbon fixation in photosynthetic organisms: 3, 5
- Sulfur metabolism: 3, 2
- L-idonate degradation: 3, 3
- Citric Acid Cycle: 3, 5
- D-Glutamine and D-glutamate metabolism: 3, 3
- Biotin metabolism: 3, 6
- Glycerolipid metabolism: 3, 7
- Cysteine Metabolism: 2, 4
- glycerol-3-phosphate to cytochrome bo oxidase electron transfer: 2, 1
- Transport, Vacuolar: 2, 1
- Fatty Acid Degradation: 2, 2
- Methane metabolism: 2, 2
- superpathway of chorismate metabolism: 2, 1
- Lysine degradation: 2, 1
- Lipid A-core biosynthesis (E. coli K-12): 2, 2
- adenosylcobalamin biosynthesis II (aerobic): 2, 1
- Butanoate metabolism: 2, 2
- D-Alanine metabolism: 2, 1
- aerobic respiration I (cytochrome c): 2, 5
- Benzoate degradation: 2, 2
- long-chain fatty acid activation: 2, 1
- superpathway of (Kdo)2-lipid A biosynthesis: 1, 1
- (aminomethyl)phosphonate degradation: 1, 1
- Purine and Pyrimidine Biosynthesis: 1, 1
- poly(ribitol phosphate) wall teichoic acid biosynthesis I (B. subtilis): 1, 1
- Cyanoamino acid metabolism: 1, 3
- glycerol degradation I: 1, 2
- superpathway of phospholipid biosynthesis I (bacteria): 1, 2
- Peptidoglycan Metabolism: 1, 1
- Transport, periplasmatic: 1, 1
- superoxide radicals degradation: 1, 1
- TCA cycle VII (acetate-producers): 1, 1
- Oxidoreduction of electron transfer metabolites: 1, 21
- rubber biosynthesis: 1, 1
- Alanine and Aspartate Metabolism: 1, 2
- glycerol degradation V: 1, 3
- heterolactic fermentation: 1, 1
- ATP biosynthesis: 1, 6
- Tyrosine metabolism: 1, 1
- acetoin degradation: 1, 4
- enterobacterial common antigen biosynthesis: 1, 1
- Carbon fixation pathways in prokaryotes: 1, 4
- superpathway of cytosolic glycolysis (plants), pyruvate dehydrogenase and TCA cycle: 1, 3
- Carbohydrates and related molecules: 1, 1
- trehalose biosynthesis I: 1, 1
- Nucleotide Metabolism: 1, 1
- arsenic detoxification (mammals): 1, 3
- superpathway of histidine, purine, and pyrimidine biosynthesis: 1, 1
- Transport, Outer Membrane Porin: 1, 2
- Respiration: 1, 1
- pyruvate fermentation to ethanol II: 1, 1
- pentose phosphate pathway (oxidative branch) I: 1, 1
- Fatty acid activation: 1, 1
- L-leucine degradation I: 1, 0
- Threonine and Lysine Metabolism: 1, 0
- Lipids: 1, 0
- Fatty acid synthesis: 1, 0
- Teichoic acid biosynthesis: 1, 0
- L-isoleucine degradation I: 1, 0
- Valine, leucine, and isoleucine metabolism: 1, 0
- Transport, extracellular: 1, 0
- L-lysine biosynthesis I: 1, 0

Biomass reaction GramNegativeBiomass auto biomass: 35.5403 H2O + 40.1102 ATP + 0.00309647 NAD + 0.00309647 NADP + 0.00309647 CoA + 0.00309647 FAD + 0.00309647 Pyridoxal phosphate + 0.00309647 S-Adenosyl-L-methionine + 0.219088 L-Glutamate + 0.00309647 Heme + 0.00309647 Mn2+ + 0.50987 Glycine + 0.00309647 Zn2+ + 0.427934 L-Alanine + 0.135407 GTP + 0.285438 L-Lysine + 0.200831 L-Aspartate + 0.00309647 GSH + 0.00309647 Sulfate + 0.246697 L-Arginine + 0.0841036 CTP + 0.219088 L-Glutamine + 0.179456 L-Serine + 0.00309647 TPP + 0.00309647 Cu2+ + 0.127801 L-Methionine + 0.0908319 UTP + 0.00309647 Ca2+ + 0.0472019 L-Tryptophan + 0.154519 L-Phenylalanine + 0.120677 L-Tyrosine + 0.0761465 L-Cysteine + 0.00309647 Tetrahydrofolate + 0.00309647 Cl- + 0.375389 L-Leucine + 0.0107961 dATP + 0.00309647 Putrescine + 0.0792636 L-Histidine + 0.184355 L-Proline + 0.200831 L-Asparagine + 0.00309647 Co2+ + 0.352233 L-Valine + 0.211073 L-Threonine + 0.00309647 Calomide + 0.00309647 10-Formyltetrahydrofolate + 0.00309647 K+ + 0.00309647 Riboflavin + 0.0212398 dGTP + 0.00309647 Mg + 0.00309647 Spermidine + 0.241799 L-Isoleucine + 0.00309647 5-Methyltetrahydrofolate + 0.0212398 dCTP + 0.0107961 TTP + 0.00309647 Siroheme + 0.0250106 Bactoprenyl diphosphate + 0.00309647 Fe2+ + 0.00309647 fe3 + 0.00309647 ACP + 0.00309647 2-Demethylmenaquinone 8 + 0.0250106 core oligosaccharide lipid A + 0.00309647 Menaquinone 8 + 0.010648 phosphatidylethanolamine dioctadecanoyl + 0.010648 Phosphatidylglycerol dioctadecanoyl + 0.00309647 Ubiquinone-8 + 0.0250106 Peptidoglycan polymer (n subunits) + 0.010648 Diisoheptadecanoylphosphatidylethanolamine + 0.010648 Dianteisoheptadecanoylphosphatidylethanolamine + 0.010648 Diisoheptadecanoylphosphatidylglycerol + 0.010648 Dianteisoheptadecanoylphosphatidylglycerol + 0.010648 Stearoylcardiolipin (B. subtilis) + 0.010648 Isoheptadecanoylcardiolipin (B. subtilis) + 0.010648 Anteisoheptadecanoylcardiolipin (B. subtilis) + Protein biosynthesis + DNA replication + RNA transcription => 40 ADP + 39.9969 Phosphate + 0.48459 PPi + 40 H+ + 0.00309647 Dimethylbenzimidazole + 0.00309647 Cobinamide + Biomass + 0.00309647 apo-ACP + 0.0250106 Peptidoglycan polymer (n-1 subunits)